The Consensus Genome-Scale Metabolic Model of Yeast (hongzhonglu/digital_cell_course): Tryptophan metabolism
Organism: Saccharomyces cerevisiae S288C
10 reactions and 11 genes.

1. aldehyde dehydrogenase (indole-3-acetaldehyde, NADP) (r_0178), EC 1.2.1.5
   H2O + indol-3-ylacetaldehyde + NADP(+) → 2 H+ + indole-3-acetate + NADPH  (mitochondrion)
   Genes: ALD5 [YER073W] or ALD4 [YOR374W]
   Evidence: PMID 9675847

2. indole-3-pyruvate decarboxylase (r_0567), EC 4.1.1.-, 4.1.1.1, 4.1.1.43, 4.1.1.74
   H+ + indole-3-pyruvate → CO2 + indol-3-ylacetaldehyde  (cytoplasm)
   Genes: PDC6 [YGR087C] or PDC1 [YLR044C] or PDC5 [YLR134W]
   Evidence: PMID 12902239

3. aldehyde dehydrogenase (indole-3-acetaldehyde, NADP) (r_0177), EC 1.2.1.4
   H2O + indol-3-ylacetaldehyde + NADP(+) → 2 H+ + indole-3-acetate + NADPH  (cytoplasm)
   Genes: ALD6 [YPL061W]

4. L-tryptophan:oxygen 2,3-oxidoreductase (decyclizing) (r_0694), EC 1.13.11.52
   L-tryptophan + oxygen → N-formyl-L-kynurenine  (cytoplasm)
   Genes: BNA2 [YJR078W]
   Evidence: PMID 12062417

5. N-formyl-L-kynurenine amidohydrolase (r_0762), EC 3.5.1.9
   H2O + N-formyl-L-kynurenine → formate + H+ + L-kynurenine  (cytoplasm)
   Genes: BNA7 [YDR428C]
   Evidence: PMID 18205391

6. kynurenine 3-monooxygenase (r_0671), EC 1.14.13.9
   H+ + L-kynurenine + NADPH + oxygen → 3-hydroxy-L-kynurenine + H2O + NADP(+)  (cytoplasm)
   Genes: BNA4 [YBL098W]
   Evidence: PMID 12062417

7. 3-hydroxy-L-kynurenine hydrolase (r_0045), EC 3.7.1.3
   3-hydroxy-L-kynurenine + H2O → 3-hydroxyanthranilate + H+ + L-alanine  (cytoplasm)
   Genes: BNA5 [YLR231C]
   Note: model.S(601,40) curated (PR #222)

8. 3-hydroxyanthranilate 3,4-dioxygenase (r_0058), EC 1.13.11.6
   3-hydroxyanthranilate + oxygen → 2-amino-3-carboxymuconate-6-semialdehyde  (cytoplasm)
   Genes: BNA1 [YJR025C]
   Evidence: PMID 9539135
   Note: KEGG ID curated (PR #220) | model.S(601,42) curated (PR #222)

9. spontaneous 2-amino-3-carboxymuconate-6-semialdehyde to quinolinate (r_2114)
   2-amino-3-carboxymuconate-6-semialdehyde → H+ + H2O + quinolinate  (cytoplasm)
   Evidence: PMID 18205391
   Note: model.S(601,849) curated (PR #222)

10. spontaneous kynurenic acid to quinaldic acid (r_2113)
   2 H+ + NADPH + kynurenic acid → H2O + NADP(+) + quinaldic acid  (cytoplasm)
   Evidence: PMID 18205391
   Note: MetaNetX ID curated (PR #220) | KEGG ID curated (PR #220) | model.S(951,848) curated (PR #222) | model.S(955,848) curated (PR #222) | model.S(610,848) curated (PR #222) | model.S(601,848) curated (PR #222)

Genes: BNA5, BNA1, ALD6, ALD5, ALD4, PDC6, PDC1, PDC5, BNA4, BNA2, BNA7